One subsystem of AGORA2 Blautia torques ERR1022325, a genome-scale metabolic model of Blautia torques ERR1022325, version 2.01: 12 reactions and 21 genes.

- 2 ATP + L-glutamine + Water + Bicarbonate → 2 ADP + Carbamoyl phosphate + L-glutamate + 2 proton + hydrogenphosphate in the cytosol. Carbamoyl-Phosphate Synthase (Glutamine-Hydrolysing) (EC 6.3.5.5), encoded by ERR1022325.contigs.RAST.CDS.479 and ERR1022325.contigs.RAST.CDS.480.
- L-aspartate + Carbamoyl phosphate → N-Carbamoyl-L-aspartate + proton + hydrogenphosphate in the cytosol. aspartate carbamoyltransferase (EC 2.1.3.2), encoded by ERR1022325.contigs.RAST.CDS.1435 or ERR1022325.contigs.RAST.CDS.1436.
- (S)-dihydroorotate + Water ⇌ N-Carbamoyl-L-aspartate + proton in the cytosol. Dihydroorotase (EC 3.5.2.3), encoded by ERR1022325.contigs.RAST.CDS.296.
- ATP + L-glutamine + Water + UTP → ADP + CTP + L-glutamate + 2 proton + hydrogenphosphate in the cytosol. CTP Synthase (Glutamine) (EC 6.3.4.2), encoded by ERR1022325.contigs.RAST.CDS.2392.
- (S)-dihydroorotate + Ubiquinone-8 → Orotate + Ubiquinol-8 in the cytosol. dihydoorotic acid dehydrogenase (quinone8) (EC 1.3.5.2), encoded by ERR1022325.contigs.RAST.CDS.1966 and ERR1022325.contigs.RAST.CDS.1965.
- Orotate + 5-Phospho-alpha-D-ribose 1-diphosphate → Orotidine 5-phosphate + Diphosphate in the cytosol. Orotidine-5-phosphate pyrophosphate phosphoribosyltransferase (EC 2.4.2.10), encoded by ERR1022325.contigs.RAST.CDS.1023.
- proton + Orotidine 5-phosphate → Carbon dioxide + UMP in the cytosol. Orotidine-5-Phosphate Decarboxylase (EC 4.1.1.23), encoded by ERR1022325.contigs.RAST.CDS.1967.
- (S)-dihydroorotate + Menaquinone 8 → Menaquinol 8 + Orotate in the cytosol. dihydroorotic acid (menaquinone-8) (EC 1.3.5.2), encoded by ERR1022325.contigs.RAST.CDS.1965 and ERR1022325.contigs.RAST.CDS.1966.
- ATP + Uridine → ADP + proton + UMP in the cytosol. Uridine Kinase (ATP:Uridine) (EC 2.7.1.213, 2.7.1.48), encoded by ERR1022325.contigs.RAST.CDS.1136.
- GTP + Uridine → GDP + proton + UMP in the cytosol. uridine kinase (GTP:Uridine) (EC 2.7.1.48), encoded by ERR1022325.contigs.RAST.CDS.1136.
- ITP(3-) + Uridine → proton + IDP(3-) + UMP in the cytosol. uridine kinase (ITP:Uridine) (EC 2.7.1.48), encoded by ERR1022325.contigs.RAST.CDS.1136.
- alpha-D-Ribose 5-phosphate + uracil ⇌ Water + Pseudouridine 5-phosphate in the cytosol. yUMP synthetase (EC 4.2.1.70), encoded by (ERR1022325.contigs.RAST.CDS.1192 and (ERR1022325.contigs.RAST.CDS.118 or ERR1022325.contigs.RAST.CDS.1594 or ERR1022325.contigs.RAST.CDS.2425)) or (unknown gene and (ERR1022325.contigs.RAST.CDS.315 or ERR1022325.contigs.RAST.CDS.998 or ERR1022325.contigs.RAST.CDS.2299) and ERR1022325.contigs.RAST.CDS.2261 and (ERR1022325.contigs.RAST.CDS.2257 or ERR1022325.contigs.RAST.CDS.8) and unknown genes.

Subsystem: Pyrimidine synthesis